Model Exported from COBRA Toolbox (hongzhonglu/yeast_GEM_multi_omics_analysis): Cysteine and methionine metabolism
Organism: Saccharomyces cerevisiae S288C
24 reactions and 26 genes.

1. 5'-methylthioadenosine phosphorylase
   5'-S-methyl-5'-thioadenosine + phosphate -> adenine + S-methyl-5-thio-alpha-D-ribose 1-phosphate  (cytoplasm)
   Genes: MEU1 [YLR017W]

2. 5-methylthioribose-1-phosphate isomerase
   S-methyl-5-thio-alpha-D-ribose 1-phosphate <-> S-methyl-5-thio-D-ribulose 1-phosphate  (cytoplasm)
   Genes: MRI1 [YPR118W]

3. 5-methylthio-5-deoxy-D-ribulose 1-phosphate dehydratase
   S-methyl-5-thio-D-ribulose 1-phosphate -> 5-(methylsulfanyl)-2,3-dioxopentyl phosphate + H2O  (cytoplasm)
   Genes: MDE1 [YJR024C]
   Note: MetaNetX ID curated (PR #220)

4. 2,3-diketo-5-methylthio-1-phosphopentane degradation reaction
   5-(methylsulfanyl)-2,3-dioxopentyl phosphate + 3 H2O -> 4-methylthio-2-oxobutanoate + formate + 6 H+ + phosphate  (cytoplasm)
   Genes: UTR4 [YEL038W] and ADI1 [YMR009W]

5. 2-keto-4-methylthiobutyrate transamination
   4-methylthio-2-oxobutanoate + L-glutamate -> 2-oxoglutarate + L-methionine  (cytoplasm)
   Genes: BAT1 [YHR208W] or BAT2 [YJR148W] or ARO8 [YGL202W] or ARO9 [YHR137W]

6. 2-aminobutanoate:2-oxoglutarate aminotransferase
   2-oxobutanoate + L-glutamate <-> 2-oxoglutarate + 2-aminobutanoate  (cytoplasm)
   Note: added after the Biolog update (PR #149); 2-aminobutanoate_N Source

7. methionine adenosyltransferase
   ATP + H2O + L-methionine -> diphosphate + phosphate + S-adenosyl-L-methionine  (cytoplasm)
   Genes: SAM2 [YDR502C] or SAM1 [YLR180W]

8. diphthine synthase
   2-(3-amino-3-carboxypropyl)-L-histidine + S-adenosyl-L-methionine -> 2-[3-carboxy-3-(methylammonio)propyl]-L-histidine + H+ + S-adenosyl-L-homocysteine  (cytoplasm)
   Genes: DPH5 [YLR172C]

9. adenosylhomocysteinase
   H2O + S-adenosyl-L-homocysteine -> adenosine + L-homocysteine  (cytoplasm)
   Genes: SAH1 [YER043C]

10. 5-methyltetrahydropteroyltriglutamate-homocysteine S-methyltransferase
   5-methyltetrahydropteroyltri-L-glutamic acid + L-homocysteine -> L-methionine + tetrahydropteroyltri-L-glutamic acid  (cytoplasm)
   Genes: MET6 [YER091C]

11. L-methionine:oxidized-thioredoxin S-oxidoreductase
   H2O + L-methionine + TRX1 disulphide <-> H+ + TRX1 + L-Methionine S-oxide  (cytoplasm)
   Genes: YKL069W
   Note: added after new annotation (PR #142) | model.S(601,3569) curated (PR #222)

12. N-Acyl-Aliphatic-L-Amino Acid Amidohydrolase
   H2O + N(alpha)-acetyl-L-methionine <-> acetate + L-methionine  (cytoplasm)
   Note: added after the Biolog update (PR #149); N(alpha)-acetyl-L-methionine_S Source

13. homocysteine S-methyltransferase
   L-homocysteine + S-adenosyl-L-methionine -> H+ + L-methionine + S-adenosyl-L-homocysteine  (cytoplasm)
   Genes: MHT1 [YLL062C] or SAM4 [YPL273W]

14. methionine synthase
   5-methyltetrahydrofolate + L-homocysteine -> L-methionine + THF  (cytoplasm)
   Genes: MET6 [YER091C]
   Note: model.S(601,584) curated (PR #222)

15. O4-succinyl-L-homoserine:hydrogen sulfide S-(3-amino-3-carboxypropyl)transferase; O-succinyl-L-homoserine succinate-lyase (adding hydrogen sulfide)
   hydrogen sulfide + O-succinyl-L-homoserine <-> L-homocysteine + succinate  (cytoplasm)
   Genes: STR2 [YJR130C] or HSU1 [YLL058W] or YML082W

16. O-succinylhomoserine lyase (L-cysteine)
   L-cysteine + O-succinyl-L-homoserine <-> H+ + L-cystathionine + succinate  (cytoplasm)
   Genes: HSU1 [YLL058W] or YML082W or CYS3 [YAL012W]

17. cystathionine g-lyase
   H2O + L-cystathionine -> 2-oxobutanoate + ammonium + L-cysteine  (cytoplasm)
   Genes: CYS3 [YAL012W]

18. Amino-Acid N-Acetyltransferase
   coenzyme A + H+ + N-acetyl-L-cysteine <-> acetyl-CoA + L-cysteine  (cytoplasm)

19. homoserine O-trans-acetylase
   acetyl-CoA + L-homoserine -> coenzyme A + O-acetyl-L-homoserine  (cytoplasm)
   Genes: MET2 [YNL277W]

20. O-acetylhomoserine (thiol)-lyase
   hydrogen sulfide + O-acetyl-L-homoserine -> acetate + L-homocysteine  (cytoplasm)
   Genes: MET17 [YLR303W]
   Note: model.S(601,655) curated (PR #222)

21. serine O-acetyltransferase
   acetyl-CoA + L-serine -> coenzyme A + O-acetyl-L-serine  (cytoplasm)
   Genes: ARD1 [YHR013C] and NAT1 [YDL040C] and NAT5 [YOR253W]

22. O-Succinyl-L-homoserine succinate-lyase (deaminating; 2-oxobutanoate-forming)
   H2O + O-succinyl-L-homoserine -> 2-oxobutanoate + ammonium + H+ + succinate  (cytoplasm)
   Genes: HSU1 [YLL058W] or YML082W
   Note: added after new annotation (PR #142) | rxnDirection curated (PR #227)

23. 3-Sulfino-L-alanine 4-carboxy-lyase
   H2O + 3-sulfino-L-alanine -> H+ + L-alanine + sulphite  (cytoplasm)

24. L-cysteate bisulfite-lyase (deaminating)
   H2O + L-cysteate -> ammonium + H+ + pyruvate + sulphite  (cytoplasm)